Taurine and hypotaurine metabolism in Homo sapiens
Subsystem of V (opencobra/cobratoolbox), a genome-scale metabolic model of Homo sapiens. It holds 5 reactions and 5 genes.

1. cysteine oxidase (CYSO), EC 1.13.11.20
   L-Cysteine + O2 => 3-Sulfino-L-alanine + 2 H+  (cytosol)
   Genes: CDO1

2. 3-Sulfino-L-alanine carboxy-lyase (3SALACBOXL), EC 4.1.1.29
   3-Sulfino-L-alanine + H+ => CO2 + Hypotaurine  (cytosol)
   Genes: (CSAD) or (GAD1) or (GAD2) or (GAD1)

3. Hypotaurine oxidase (HYPTROX)
   2 H+ + 2 Hypotaurine + O2 => 2 Taurine  (cytosol)

4. taurine transport (sodium symport) (cytosol to peroxisome) (TAURtcx)
   Sodium [cytosol] + Taurine [cytosol] <=> Sodium [peroxisome] + Taurine [peroxisome]
   Genes: SLC6A6

5. 3-Sulfoalanine carboxy-lyase (LCYSTCBOXL), EC 4.1.1.15, 4.1.1.29
   L-Cysteate + H+ => CO2 + Taurine  (cytosol)
   Genes: (CSAD) or (GAD1) or (GAD2) or (GAD1)